Pentose and glucuronate interconversions in Mycoplasma hyorhinis (strain HUB-1)
Subsystem of Path2Models BMID000000141002, a genome-scale metabolic model of Mycoplasma hyorhinis (strain HUB-1). It holds 4 reactions and 6 genes.
The model assigns no subsystems; reactions are grouped by the KEGG pathway of their KEGG reaction, so a group may be only a fragment of its pathway. Arrows are two-way because the pipeline did not curate directions.

1. D-Ribulose-5-phosphate 3-epimerase, EC 5.1.3.1
   D-xylulose 5-phosphate(2-) ⇌ D-ribulose 5-phosphate(2-)  (intracellular)
   Genes: MHR_0423 or MetaCyc_GHIP_431_MONOMER
   KEGG R01529

2. L-ribulose-5-phosphate 4-epimerase, EC 5.1.3.4
   D-xylulose 5-phosphate(2-) ⇌ L-ribulose 5-phosphate(2-)  (intracellular)
   Genes: MHR_0454
   KEGG R05850

3. L-ribulose-5-phosphate 3-epimerase, EC 5.-.-.-, 5.1.3.1, 5.1.3.22
   L-xylulose 5-phosphate(2-) ⇌ L-ribulose 5-phosphate(2-)  (intracellular)
   Genes: MHR_0455 or MetaCyc_GHIP_471_MONOMER
   KEGG R03244

4. 3-dehydro-L-gulonate-6-phosphate carboxy-lyase, EC 4.1.1.85
   H(+) + 3-dehydro-L-gulonate 6-phosphate ⇌ L-xylulose 5-phosphate(2-) + CO(2)  (intracellular)
   Genes: MHR_0456
   KEGG R07125